finalModels (diCenzo-GC/S_meliloti_pSymA_swapping), a genome-scale metabolic model of an organism or community that the file does not name: subsystems with one or two reactions
The model file names no subsystems; reactions are grouped by the subsystem or pathway that their identifiers have in BiGG, VMH, KEGG or MetaCyc, so a group may be only a fragment of its pathway.

(aminomethyl)phosphonate degradation
- H2O [cytosol] + PPi [cytosol] -> H+ [cytosol] + 2 Phosphate [cytosol] + H+ [extracellular space]. pyrophosphate-energized proton pump (EC 3.6.1.1), encoded by Annotated_BL225C.CDS.7984.
- H2O + PPi -> 2 H+ + 2 Phosphate in the cytosol. Pyrophosphate phosphohydrolase (EC 3.6.1.1), encoded by Annotated_BL225C.CDS.10049.

Phosphonate and phosphinate metabolism
- H2O + Fosfonet <-> Phosphate + Acetate in the cytosol. Phosphonoacetate phosphonohydrolase (EC 3.11.1.2), encoded by Annotated_BL225C.CDS.12420.
- Pyruvate + Ciliatine <-> L-Alanine + Phosphonoacetaldehyde in the cytosol. (2-Aminoethyl)phosphonate:pyruvate aminotransferase (EC 2.6.1.37), encoded by Annotated_BL225C.CDS.12421.

Cyanoamino acid metabolism
- H2O + Formamide <-> Formate + NH3 in the cytosol. Formamide amidohydrolase (EC 3.5.1.49), encoded by Annotated_BL225C.CDS.8895.
- L-Glutamate + L-3-Cyanoalanine <-> H2O + gamma-Glutamyl-beta-cyanoalanine in the cytosol. (5-Glutamyl)-peptide:amino-acid 5-glutamyltransferase (EC 2.3.2.2), encoded by Annotated_BL225C.CDS.13445.

succinoglycan biosynthesis
- Undecaprenylphosphate + UDP-galactose <-> UMP + alpha-D-Galactosyl-diphosphoundecaprenol in the cytosol. UDP galactose:undecaprenyl-phosphate galactose phosphotransferase (EC 2.7.8.6), encoded by Annotated_BL225C.CDS.12329.

superpathway of trimethylamine degradation
- ATP + L-Glutamate + Methanamine <-> H+ + Phosphate + ADP + N5-Methyl-L-glutamine in the cytosol. L-Glutamate:methylamine ligase (ADP-forming) (EC 6.3.4.12), encoded by Annotated_BL225C.CDS.10332.

L-lysine biosynthesis I
- Pyruvate + L-Aspartate4-semialdehyde -> 2 H2O + H+ + Dihydrodipicolinate in the cytosol. L-Aspartate-4-semialdehyde hydro-lyase (adding pyruvate and (EC 4.2.1.52), encoded by Annotated_BL225C.CDS.11354 or Annotated_BL225C.CDS.7823 or Annotated_BL225C.CDS.13234 or Annotated_BL225C.CDS.13597.

catechol degradation to beta-ketoadipate
- Muconolactone <-> H+ + cis,cis-Muconate in the cytosol. 2,5-Dihydro-5-oxofuran-2-acetate lyase (decyclizing) (EC 5.5.1.1), encoded by Annotated_BL225C.CDS.8720.

molybdenum cofactor biosynthesis
- Molybdate [extracellular space] + H2O [cytosol] + ATP [cytosol] -> H+ [cytosol] + Phosphate [cytosol] + ADP [cytosol] + Molybdate [cytosol]. Molybdate ABC transport (EC 3.6.3.29, 3.A.1.8.-), encoded by Annotated_BL225C.CDS.9889 and Annotated_BL225C.CDS.2974 and Annotated_BL225C.CDS.9891.

superpathway of chorismate metabolism
- H+ + 1-4-Dihydroxy-2-naphthoate + Farnesylfarnesylgeraniol -> PPi + CO2 + 2-Demethylmenaquinol 8 in the cytosol. 1,4-dihydroxy-2-naphthoate octaprenyltransferase (EC 2.5.1.74), encoded by unknown gene.
- H2O + GTP -> H+ + Formate + 7,8-Dihydroneopterin 3'-triphosphate in the cytosol. GTP 7,8-8,9-dihydrolase (EC 3.5.4.16), encoded by Annotated_BL225C.CDS.8189.

superpathway of fatty acid biosynthesis II (plant)
- NADH + H+ + (2E)-Hexadecenoyl-[acp] -> NAD + Palmitoyl-ACP in the cytosol. enoyl-[acyl-carrier-protein] reductase (NADH) (n-C16:0) (EC 1.3.1.9), encoded by Annotated_BL225C.CDS.7655 and Annotated_BL225C.CDS.10487.
- H2O + Palmitoyl-ACP -> H+ + ACP + Palmitate in the cytosol. fatty-acyl-ACP hydrolase (EC 3.1.2.14), encoded by Annotated_BL225C.CDS.7344.

Lipid A-core biosynthesis (E. coli K-12)
- ADP-L-glycero-D-manno-heptose + kdo2-lipid a -> ADP + heptosyl-kdo2-lipidA in the cytosol. heptosyltransferase I (LPS core synthesis) (EC 2.4.-.-), encoded by unknown gene.
- ADP-L-glycero-D-manno-heptose + heptosyl-kdo2-lipidA -> ADP + heptosyl-heptosyl-kdo2-lipidA in the cytosol. heptosyltransferase II (LPS core synthesis) (EC 2.-.-.-), encoded by unknown gene.

Butanoate metabolism
- NAD + D-Malate -> NADH + Pyruvate + CO2 in the cytosol. Malate NAD oxidoreductase decarboxylating (EC 1.1.1.83), encoded by Annotated_BL225C.CDS.10619 and Annotated_BL225C.CDS.10619.
- CoA + H+ + ATP + Acetoacetate -> PPi + AMP + Acetoacetyl-CoA in the cytosol. Acetoacetate:CoA ligase (AMP-forming) (EC 6.2.1.16), encoded by (Annotated_BL225C.CDS.7472 or Annotated_BL225C.CDS.11220) or ((Annotated_BL225C.CDS.7927 or Annotated_BL225C.CDS.7267 or Annotated_BL225C.CDS.7644 or Annotated_BL225C.CDS.8576)).

Taurine and hypotaurine metabolism
- H+ + Phosphate + Acetyl-CoA <-> CoA + Acetylphosphate in the cytosol. Acetyl-CoA:orthophosphate acetyltransferase (EC 2.3.1.8), encoded by Annotated_BL225C.CDS.12426 or (Annotated_BL225C.CDS.11280).
- H+ + ATP + Acetate <-> ADP + Acetylphosphate in the cytosol. ATP:acetate phosphotransferase (EC 2.7.2.1, 2.7.2.15), encoded by Annotated_BL225C.CDS.12540 or (Annotated_BL225C.CDS.11281).

superoxide radicals degradation
- 2 O2- -> O2 + H2O2 in the cytosol. Superoxide:superoxide oxidoreductase (EC 1.15.1.1), encoded by Annotated_BL225C.CDS.7730 or Annotated_BL225C.CDS.7862.

Carbon fixation pathways in prokaryotes
- FADH2 + Fumarate <-> FAD + Succinate in the cytosol. Succinate:(acceptor) oxidoreductase (EC 1.3.99.1), encoded by Annotated_BL225C.CDS.10030 and Annotated_BL225C.CDS.10031 and Annotated_BL225C.CDS.10032 and Annotated_BL225C.CDS.10033.

Tryptophan metabolism
- H+ + L-Tryptophan -> CO2 + Tryptamine in the cytosol. L-Tryptophan decarboxy-lyase (EC 4.1.1.105, 4.1.1.28), encoded by Annotated_BL225C.CDS.13690.
- H2O + Indole-3-acetamide -> NH3 + Indoleacetate in the cytosol. Indole-3-acetamide amidohydrolase (EC 3.5.1.4), encoded by Annotated_BL225C.CDS.11770.

Dioxin degradation
- NADH + 2 H+ + SALC + O2 -> NAD + H2O + CO2 + Catechol in the cytosol. salicylate,NADH:oxygen oxidoreductase (1-hydroxylating, (EC 1.14.13.1), encoded by Annotated_BL225C.CDS.8252.

pentose phosphate pathway (oxidative branch) I
- NADP + D-glucose-6-phosphate <-> NADPH + H+ + 6-phospho-D-glucono-1-5-lactone in the cytosol. D-Glucose-6-phosphate:NADP+ 1-oxoreductase (EC 1.1.1.363, 1.1.1.49), encoded by Annotated_BL225C.CDS.7456.

trehalose biosynthesis I
- UDP-glucose + D-glucose-6-phosphate <-> UDP + Trehalose 6-phosphate in the cytosol. UDPglucose:D-glucose-6-phosphate 1-alpha-D-glucosyltransferase (EC 2.4.1.15), encoded by Annotated_BL225C.CDS.11064.

choline-O-sulfate degradation
- H2O + Choline sulfate -> H+ + Sulfate + Choline in the cytosol. Choline sulfate sulfohydrolase (EC 3.1.6.6), encoded by Annotated_BL225C.CDS.7706.

Synthesis and degradation of ketone bodies
- HMG-CoA <-> Acetyl-CoA + Acetoacetate in the cytosol. (S)-3-Hydroxy-3-methylglutaryl-CoA acetoacetate-lyase (EC 4.1.3.4), encoded by Annotated_BL225C.CDS.12684.
- NAD + (R)-3-Hydroxybutanoate <-> NADH + H+ + Acetoacetate in the cytosol. 3 Hydroxybutanoate NAD oxidoreductase (EC 1.1.1.30), encoded by Annotated_BL225C.CDS.12267.

superpathway of (Kdo)2-lipid A biosynthesis
- D-Arabinose5-phosphate <-> D-Ribulose5-phosphate in the cytosol. D-Arabinose-5-phosphate ketol-isomerase (EC 5.3.1.13), encoded by (Annotated_BL225C.CDS.7339) or (Annotated_BL225C.CDS.12803).

Tropane, piperidine and pyridine alkaloid biosynthesis
- 2-Aminoadipate 6-semialdehyde -> H2O + H+ + delta1-Piperideine-6-L-carboxylate in the cytosol. 2-Aminoadipate 6-semialdehyde (EC 1.4.1.18), encoded by unknown gene (can also be spontaneous).

L-valine degradation I
- FADH2 + Methacrylyl-CoA -> FAD + Isobutyryl-CoA in the cytosol. 2-Methylpropanoyl-CoA:(acceptor) 2,3-oxidoreductase (EC 1.3.8.-), encoded by Annotated_BL225C.CDS.13489.

Aminobenzoate degradation
- H2O + 4-Nitrophenyl phosphate -> H+ + Phosphate + PNP in the cytosol. 4-Nitrophenyl phosphate phosphohydrolase (EC 3.1.3.1, 3.1.3.2, 3.1.3.41), encoded by (Annotated_BL225C.CDS.8025 or Annotated_BL225C.CDS.9946) or (Annotated_BL225C.CDS.12810 or Annotated_BL225C.CDS.6990).

Biosynthesis of siderophore group nonribosomal peptides
- H2O + Isochorismate -> Pyruvate + 2,3-Dihydroxy-2,3-dihydrobenzoate in the cytosol. Isochorismate pyruvate-hydrolase (EC 3.3.2.1), encoded by Annotated_BL225C.CDS.5408.

Selenocompound metabolism
- H2O + ATP + Selenide <-> 2 H+ + Phosphate + AMP + Selenophosphate in the cytosol. ATP:selenide, water phosphotransferase (EC 2.7.9.3), encoded by Annotated_BL225C.CDS.10942.

aminopropanol phosphate biosynthesis II
- H+ + L-2-Amino-acetoacetate -> CO2 + Aminoacetone in the cytosol. L-2-amino-3-oxobutanoate decarboxylation (spontaneous), encoded by unknown gene (can also be spontaneous).

Polycyclic aromatic hydrocarbon degradation
- NADH + 2 H+ + O2 + 1-Hydroxy-2-naphthoate -> NAD + H2O + CO2 + 1,2-Naphthalenediol in the cytosol. rxn03906 (EC 1.14.13.1, 1.14.13.135), encoded by Annotated_BL225C.CDS.8252.

Butirosin and neomycin biosynthesis
- NADH + H+ + FMN -> NAD + FMNH2 in the cytosol. FMNH2:NAD+ oxidoreductase (EC 1.5.1.-, 1.5.1.29, 1.5.1.39), encoded by Annotated_BL225C.CDS.13457.
- NADPH + H+ + FMN -> NADP + FMNH2 in the cytosol. FMNH2:NADP+ oxidoreductase (EC 1.5.1.-, 1.5.1.29, 1.5.1.38), encoded by Annotated_BL225C.CDS.13457.

long-chain fatty acid activation
- CoA + H+ + ATP + Myristic acid -> PPi + AMP + Myristoyl-CoA in the cytosol. fatty-acid--CoA ligase (tetradecanoate) (EC 6.2.1.3), encoded by Annotated_BL225C.CDS.7927 or Annotated_BL225C.CDS.7267 or Annotated_BL225C.CDS.7644 or Annotated_BL225C.CDS.8576.
- CoA + H+ + ATP + ocdca -> PPi + AMP + strcoa in the cytosol. fatty-acid--CoA ligase (octadecanoate) (EC 6.2.1.3), encoded by Annotated_BL225C.CDS.7927 or Annotated_BL225C.CDS.7267 or Annotated_BL225C.CDS.7644 or Annotated_BL225C.CDS.8576.

superpathway of histidine, purine, and pyrimidine biosynthesis
- Ubiquinone-8 + S-Dihydroorotate -> Orotate + Ubiquinol-8 in the cytosol. dihydoorotic acid dehydrogenase (quinone8) (EC 1.3.3.1, 1.3.5.2), encoded by Annotated_BL225C.CDS.7316.

glycerol-3-phosphate to cytochrome bo oxidase electron transfer
- Ubiquinone-8 + Glycerol-3-phosphate -> Glycerone-phosphate + Ubiquinol-8 in the cytosol. glycerol-3-phosphate dehydrogenase (ubiquinone-8) (EC 1.1.5.3, 1.1.99.5), encoded by Annotated_BL225C.CDS.9976.
- Glycerol-3-phosphate + 2-Demethylmenaquinone 8 -> Glycerone-phosphate + 2-Demethylmenaquinol 8 in the cytosol. glycerol-3-phosphate dehydrogenase (demethylmenaquinone-8) (EC 1.1.5.3, 1.1.99.5), encoded by Annotated_BL225C.CDS.9976.

aerobic respiration I (cytochrome c)
- NADH + Ubiquinone-8 + H+ -> NAD + Ubiquinol-8 in the cytosol. NADH dehydrogenase (ubiquinone-8 ) (EC 1.6.5.2, 1.6.5.3, 1.6.5.9), encoded by Annotated_BL225C.CDS.9031 or Annotated_BL225C.CDS.12248.

ATP biosynthesis
- Phosphate [cytosol] + 4 H+ [extracellular space] + ADP [cytosol] <-> H2O [cytosol] + 3 H+ [cytosol] + ATP [cytosol]. ATP synthase (four protons for one ATP) (EC 3.6.3.14, 7.1.2.2), encoded by Annotated_BL225C.CDS.7593 and Annotated_BL225C.CDS.3096 and (Annotated_BL225C.CDS.7595 or Annotated_BL225C.CDS.7594) and Annotated_BL225C.CDS.7591 and Annotated_BL225C.CDS.9995 and Annotated_BL225C.CDS.9996 and Annotated_BL225C.CDS.9997 and Annotated_BL225C.CDS.7592 and Annotated_BL225C.CDS.3092.

superpathway of phospholipid biosynthesis I (bacteria)
- Glycerol-3-phosphate + strcoa -> CoA + 1-octadecanoyl-sn-glycerol 3-phosphate in the cytosol. stearoyl-glycerol-3-phosphate O-acyltransferase (EC 2.3.1.15), encoded by Annotated_BL225C.CDS.1000 and Annotated_BL225C.CDS.7988.